Isoquinoline alkaloid biosynthesis in Geitlerinema sp. PCC 7407
Subsystem of Path2Models BMID000000142112, a genome-scale metabolic model of Geitlerinema sp. PCC 7407. It holds 3 reactions and 3 genes.
The model assigns no subsystems; reactions are grouped by the KEGG pathway of their KEGG reaction, so a group may be only a fragment of its pathway. Arrows are two-way because the pipeline did not curate directions.

1. 4-(2-Aminoethyl)-1,2-benzenediol:oxygen oxidoreductase(deaminating)(flavin-containing), EC 1.4.3.21, 1.4.3.4, 1.4.3.6, 1.4.9.2
   H2O + dopamine + dioxygen <-> 3,4-dihydroxyphenylacetaldehyde + NH4(+) + hydrogen peroxide  (intracellular)
   Genes: GEI7407_3200

2. L-Tyrosine:oxygen oxidoreductase (deaminating), EC 1.4.3.2
   H(+) + H2O + dioxygen + L-tyrosine zwitterion <-> H(+) + NH4(+) + 3-(4-hydroxyphenyl)pyruvate + hydrogen peroxide  (intracellular)
   Genes: GEI7407_0424 or GEI7407_3704

3. L-tyrosine:2-oxoglutarate aminotransferase, EC 2.6.1.1, 2.6.1.5, 2.6.1.57, 2.6.1.9
   2-oxoglutarate + L-tyrosine zwitterion <-> 3-(4-hydroxyphenyl)pyruvate + L-glutamate  (intracellular)
   Genes: GEI7407_3704 or GEI7407_0424